A KEGG organism pathway
Organism: Enterobacter cloacae subsp. cloacae ATCC 13047 (Prokaryotes > Bacteria > Enterobacteria > Enterobacter)
The steps and any description are KEGG's general ones. This genome's genes are matched to them by orthology.

## Genes
  ECL_01526: glyceraldehyde-3-phosphate dehydrogenase, type I [K00134; EC 1.2.1.12]
  ECL_02081: glyceraldehyde-3-phosphate dehydrogenase, type I [K00134; EC 1.2.1.12]
  ECL_02470: glyceraldehyde-3-phosphate dehydrogenase (phosphorylating) [K00134; EC 1.2.1.12]

Name of this pathway: Pathogenic Escherichia coli infection - Enterobacter cloacae subsp. cloacae ATCC 13047
KEGG pathway enc05130
Class: Human Diseases > Infectious disease: bacterial
